Amino sugar and nucleotide sugar metabolism in Gardnerella vaginalis
Subsystem of 2702.164 (emmamglass/bacterialvaginosis_interactions), a genome-scale metabolic model of Gardnerella vaginalis. It holds 12 reactions and 11 genes.
The model file names no subsystems; reactions are grouped by the subsystem or pathway that their identifiers have in BiGG, VMH, KEGG or MetaCyc, so a group may be only a fragment of its pathway.
The model names genes by KEGG entries, such as gvh:HMPREF9231_0061. These are probably homologs, not this organism's own genes.

reaction | equation | compartment | EC | gene rule | PMID
rxn01484_c: N-Acetyl-D-glucosamine-6-phosphate amidohydrolase | N-Acetyl-D-glucosamine 6-phosphate + H2O <=> Acetate + D-Glucosamine phosphate | cytosol | 3.5.1.25 | gvh:HMPREF9231_0061 | -
rxn32450_c: Phosphoglucosamine Mutase | D-Glucosamine phosphate <=> D-Glucosamine1-phosphate | cytosol | 5.4.2.10 | gvg:HMPREF0421_20430 | -
rxn30020_c: Glucosamine-1-Phosphate N-Acetyltransferase | Acetyl-CoA + D-Glucosamine1-phosphate => CoA + H+ + N-Acetyl-D-glucosamine1-phosphate | cytosol | 2.3.1.157 | gvh:HMPREF9231_0599 | -
rxn30068_c: Udp-N-Acetylglucosamine Diphosphorylase | N-Acetyl-D-glucosamine1-phosphate + UTP <=> PPi + UDP-N-acetylglucosamine | cytosol | 2.7.7.23 | gvh:HMPREF9231_0599 | -
rxn00461_c: Phosphoenolpyruvate:Udp-N-Acetyl-D-Glucosamine 1-Carboxyvinyl-Transferase | UDP-N-acetylglucosamine + Phosphoenolpyruvate => UDP-N-acetylglucosamine enolpyruvate + Phosphate | cytosol | 2.5.1.7 | gvh:HMPREF9231_1225 | -
rxn02285_c: UDP-N-acetylmuramate:NADP+ oxidoreductase | UDP-MurNAc + NADP <=> UDP-N-acetylglucosamine enolpyruvate + NADPH + H+ | cytosol | 1.1.1.158, 1.3.1.98 | gvh:HMPREF9231_0227 | -
rxn02284_c: UDP-N-acetylmuramate:NADP+ oxidoreductase | UDP-MurNAc + NAD <=> NADH + H+ + UDP-N-acetylglucosamine enolpyruvate | cytosol | 1.1.1.158, 1.3.1.98 | gvh:HMPREF9231_0227 | -
rxn00297_c: UDP-N-acetyl-D-glucosamine 2-epimerase | UDP-N-acetylglucosamine <=> UDP-N-acetyl-D-mannosamine | cytosol | 5.1.3.14 | - | -
rxn15061_c: D-Glucosamine-6-Phosphate Aminohydrolase (Ketol Isomerizing) | H2O + D-Glucosamine phosphate <=> NH3 + 6-O-phosphonato-beta-D-fructofuranose | cytosol | 3.5.99.6 | gvh:HMPREF9231_0060 | -
rxn15005_c: chitobiose N-acetylglucosaminohydrolase | Chitobiose + H2O <=> 2 N-Acetyl-beta-D-glucosamine | cytosol | 3.2.1.52 | acel:acsn021_26320 or vig:BKP57_05100 or gdj:Gdia_1396 | -
rxn07476_c: Udp-4-Deoxy-4-Formamido-L-Arabinose:Undecaprenyl-Phosphate 4-Deoxy-4-Formamido-L-Arabinosyltransferase | UDP-L-Ara4FN + H+ + Undecaprenylphosphate <=> Undecaprenyl phosphate alpha-L-Ara4FN + UDP | cytosol | 2.4.2.-, 2.7.8.30 | pmai:CF386_11325 | -
rxn01506_c: N-Acetyl-D-glucosamine 6-phosphate 2-epimerase | N-Acetyl-D-glucosamine 6-phosphate <=> N-Acetylmannosamine 6-phosphate | cytosol | 5.1.3.9 | gvg:HMPREF0421_20175 | -